AGORA2 Enterococcus faecium E1574: Bile acid metabolism
Organism: Enterococcus faecium E1574
4 reactions and 3 genes.

- glycochenodeoxycholate + H2O => chenodeoxycholate + Glycine + H+ in the extracellular space. Glycochenodeoxycholate hydrolysis by bile salt hydrolase (EC 3.5.1.24), encoded by 1138897.3.764.peg or 1138897.3.804.peg or 1138897.3.861.peg.
- glycocholate + H2O => Cholate + Glycine + H+ in the extracellular space. Glycocholate hydrolysis by bile salt hydrolase (EC 3.5.1.24), encoded by 1138897.3.764.peg or 1138897.3.804.peg or 1138897.3.861.peg.
- H2O + taurochenodeoxycholate => chenodeoxycholate + H+ + Taurine in the extracellular space. Taurochenodeoxycholate hydrolysis by bile salt hydrolase (EC 3.5.1.24, EC 3.5.1.74), encoded by 1138897.3.764.peg or 1138897.3.804.peg or 1138897.3.861.peg.
- H2O + taurocholate => Cholate + H+ + Taurine in the extracellular space. Taurocholate hydrolysis by bile salt hydrolase (EC 3.5.1.24), encoded by 1138897.3.764.peg or 1138897.3.804.peg or 1138897.3.861.peg.